Pathway: Metabolic pathways - Desulfovibrio sp. 86 (part 4 of 4)
KEGG pathway delf01100
Organism: Desulfovibrio sp. 86 (Prokaryotes > Bacteria > Thermodesulfobacteriota > Desulfovibrio)
Derived from the reference map by orthology, which does not show that the pathway is active here.
Only part of this genome's gene assignments is listed here.

[Further reactions]
* Sulfoacetaldehyde <=> Acetyl phosphate. Sulfoacetaldehyde + Orthophosphate <=> Acetyl phosphate + Sulfite (R05651, EC 2.3.3.15). Catalysed by sulfoacetaldehyde acetyltransferase: xsc (DESU86_0495), xsc (DESU86_2383).
* Taurine <=> Sulfoacetaldehyde. Taurine + Pyruvate <=> Sulfoacetaldehyde + L-Alanine (R05652, EC 2.6.1.77). Catalysed by taurine-pyruvate aminotransferase: tpa (DESU86_2380).
* Mercaptopyruvate <=> L-Cysteine. L-Cysteine + 2-Oxoglutarate <=> Mercaptopyruvate + Glutamate (R00896, EC 2.6.1.1). Catalysed by aspartate aminotransferase: aspC.
* Phosphoenolpyruvate <=> Pyruvate. Nucleoside triphosphate + Pyruvate <=> NDP + Phosphoenolpyruvate (R02320, EC 2.7.1.40). Catalysed by pyruvate kinase: ttuE.
* Glyoxylate <=> Glycolate. Glycolate + NAD+ <=> Glyoxylate + NADH + H+ (R00717, EC 1.1.1.29). Catalysed by glycerate dehydrogenase: hprA.
* D-Glutamate <=> D-Glutamine. D-Glutamine + H2O <=> D-Glutamate + Ammonia (R01579, EC 3.5.1.2). Catalysed by glutaminase: ybaS; phosphoribosylformylglycinamidine synthase subunit PurQ / glutaminase: purQ.
* L-Glutamine <=> D-Glutamine (R00579, EC 5.1.1.10). Catalysed by amino-acid racemase: ygeA.
* 5'-Methylthioadenosine <=> 5'-S-Methyl-5'-thioinosine. 5'-Methylthioadenosine + H2O <=> 5'-S-Methyl-5'-thioinosine + Ammonia (R09660, EC 3.5.4.31). Catalysed by 5-methylthioadenosine/S-adenosylhomocysteine deaminase: mtaD (DESU86_1005).
* (S)-Methylmalonate semialdehyde <=> Methylmalonate. (S)-Methylmalonate semialdehyde + NAD+ + H2O <=> Methylmalonate + NADH + H+ (R03869, EC 1.2.1.3). Catalysed by aldehyde dehydrogenase (NAD+): aldA.
* Itaconate <=> Itaconyl-CoA. ATP + Itaconate + CoA <=> ADP + Orthophosphate + Itaconyl-CoA (R02404, EC 6.2.1.5). Catalysed by succinyl-CoA synthetase alpha subunit: sucD; succinyl-CoA synthetase beta subunit: sucC.
* 6-Deoxy-5-ketofructose 1-phosphate <=> 2-Amino-3,7-dideoxy-D-threo-hept-6-ulosonic acid. L-Aspartate 4-semialdehyde + 6-Deoxy-5-ketofructose 1-phosphate <=> 2-Amino-3,7-dideoxy-D-threo-hept-6-ulosonic acid + Hydroxypyruvaldehyde phosphate (R08568, EC 2.2.1.10). Catalysed by fructose-bisphosphate aldolase / 2-amino-3,7-dideoxy-D-threo-hept-6-ulosonate synthase: aroA.
* GTP <=> GMP. GTP + H2O <=> GMP + Diphosphate (R00426, EC 3.6.1.9). Catalysed by nucleoside triphosphate diphosphatase: mazG.
* GTP <=> Guanosine 3'-diphosphate 5'-triphosphate. ATP + GTP <=> AMP + Guanosine 3'-diphosphate 5'-triphosphate (R00429, EC 2.7.6.5). Catalysed by GTP diphosphokinase / guanosine-3',5'-bis(diphosphate) 3'-diphosphatase: relA (DESU86_2933).
* Guanosine 3',5'-bis(diphosphate) <=> GDP. Guanosine 3',5'-bis(diphosphate) + H2O <=> GDP + Diphosphate (R00336, EC 3.1.7.2). Catalysed by GTP diphosphokinase / guanosine-3',5'-bis(diphosphate) 3'-diphosphatase: relA.
* GDP <=> GTP. GTP + Pyruvate <=> GDP + Phosphoenolpyruvate (R00430, EC 2.7.1.40). Catalysed by pyruvate kinase: ttuE.
* Guanine <=> GMP. GMP + Diphosphate <=> Guanine + 5-Phospho-alpha-D-ribose 1-diphosphate (R01229, EC 2.4.2.8). Catalysed by hypoxanthine phosphoribosyltransferase: hpt (DESU86_0362).
* Xanthine <=> Xanthosine 5'-phosphate. Xanthosine 5'-phosphate + Diphosphate <=> Xanthine + 5-Phospho-alpha-D-ribose 1-diphosphate (R02142, EC 2.4.2.8). Catalysed by hypoxanthine phosphoribosyltransferase: hpt.
* Xanthosine 5'-phosphate <=> Xanthosine. Xanthosine 5'-phosphate + H2O <=> Xanthosine + Orthophosphate (R02719, EC 3.1.3.5). Catalysed by 5'/3'-nucleotidase: surE.
* dGTP <=> dGMP. dGTP + H2O <=> dGMP + Diphosphate (R01855, EC 3.6.1.-). Catalysed by XTP/dITP diphosphohydrolase: rdgB (DESU86_0947).
* Deoxyguanosine <=> dGMP. dGMP + H2O <=> Deoxyguanosine + Orthophosphate (R01968, EC 3.1.3.5). Catalysed by 5'/3'-nucleotidase: surE.
* Tetrahydrofolate <=> 10-Formyltetrahydrofolate. L-Methionyl-tRNA + 10-Formyltetrahydrofolate <=> Tetrahydrofolate + N-Formylmethionyl-tRNA (R03940, EC 2.1.2.9). Catalysed by methionyl-tRNA formyltransferase: fmt (DESU86_1629).
* Tetrahydrofolate <=> 5,10-Methenyltetrahydrofolate. 5'-Phosphoribosylglycinamide + 5,10-Methenyltetrahydrofolate + H2O <=> 5'-Phosphoribosyl-N-formylglycinamide + Tetrahydrofolate (R04326, EC 2.1.2.2). Catalysed by phosphoribosylglycinamide formyltransferase 1: purN.
* ATP <=> AMP. ATP + H2O <=> AMP + Diphosphate (R00087, EC 3.6.1.9). Catalysed by nucleoside triphosphate diphosphatase: mazG.
* 3',5'-Cyclic AMP <=> AMP. 3',5'-Cyclic AMP + H2O <=> AMP (R00191, EC 3.1.4.53). Catalysed by 3',5'-cyclic-AMP phosphodiesterase: cpdA (DESU86_2950).
* dATP <=> dADP. dATP + Pyruvate <=> dADP + Phosphoenolpyruvate (R01138, EC 2.7.1.40). Catalysed by pyruvate kinase: ttuE.
* dAMP <=> Deoxyadenosine. dAMP + H2O <=> Deoxyadenosine + Orthophosphate (R02088, EC 3.1.3.5). Catalysed by 5'/3'-nucleotidase: surE.
* IMP <=> Hypoxanthine. IMP + Diphosphate <=> Hypoxanthine + 5-Phospho-alpha-D-ribose 1-diphosphate (R01132, EC 2.4.2.8). Catalysed by hypoxanthine phosphoribosyltransferase: hpt.
* Dimethylallyl diphosphate <=> tRNA containing 6-isopentenyladenosine. Dimethylallyl diphosphate + tRNA adenine <=> Diphosphate + tRNA containing 6-isopentenyladenosine (R01122, EC 2.5.1.75). Catalysed by tRNA dimethylallyltransferase: miaA (DESU86_1128).
* D-Fructose 1-phosphate <=> Glycerone phosphate. D-Fructose 1-phosphate <=> Glycerone phosphate + D-Glyceraldehyde (R02568, EC 4.1.2.13). Catalysed by fructose-bisphosphate aldolase, class II: fba; fructose-bisphosphate aldolase / 2-amino-3,7-dideoxy-D-threo-hept-6-ulosonate synthase: aroA.
* CTP <=> CMP. CTP + H2O <=> CMP + Diphosphate (R00515, EC 3.6.1.9). Catalysed by nucleoside triphosphate diphosphatase: mazG.
* CMP <=> Cytidine. CMP + H2O <=> Cytidine + Orthophosphate (R00511, EC 3.1.3.5). Catalysed by 5'/3'-nucleotidase: surE.
* CDP <=> CMP. ATP + CMP <=> ADP + CDP (R00512, EC 2.7.4.25). Catalysed by CMP/dCMP kinase: cmk (DESU86_2499).
* dUDP <=> dUMP. ATP + dUMP <=> ADP + dUDP (R02098, EC 2.7.4.9). Catalysed by dTMP kinase: tmk.
* L-Serine <=> D-Serine (R00589, EC 5.1.1.10). Catalysed by amino-acid racemase: ygeA.
* D-Serine <=> Pyruvate. D-Serine <=> Pyruvate + Ammonia (R00221, EC 4.3.1.18). Catalysed by D-serine dehydratase: dsdA (DESU86_0798).
* L-Serine <=> 5,10-Methylenetetrahydromethanopterin. L-Serine + 5,6,7,8-Tetrahydromethanopterin <=> 5,10-Methylenetetrahydromethanopterin + Glycine + H2O (R09099, EC 2.1.2.1). Catalysed by glycine hydroxymethyltransferase: glyA.
* Hydroxyproline <=> L-1-Pyrroline-3-hydroxy-5-carboxylate. Hydroxyproline + NAD+ <=> L-1-Pyrroline-3-hydroxy-5-carboxylate + NADH + H+ (R03291, EC 1.5.1.2). Catalysed by pyrroline-5-carboxylate reductase: proC.
* Hydroxyproline <=> L-1-Pyrroline-3-hydroxy-5-carboxylate. Hydroxyproline + NADP+ <=> L-1-Pyrroline-3-hydroxy-5-carboxylate + NADPH + H+ (R03293, EC 1.5.1.2). Catalysed by pyrroline-5-carboxylate reductase: proC.
* alpha-D-Ribose 1-phosphate <=> D-Ribose 5-phosphate (R01057, EC 5.4.2.2). Catalysed by phosphoglucomutase: celB; phosphomannomutase / phosphoglucomutase: xanA.
* UMP <=> UTP. UTP + H2O <=> UMP + Diphosphate (R00662, EC 3.6.1.9). Catalysed by nucleoside triphosphate diphosphatase: mazG.
* UMP <=> Uridine. UMP + H2O <=> Uridine + Orthophosphate (R00963, EC 3.1.3.5). Catalysed by 5'/3'-nucleotidase: surE.
* UMP <=> Uracil. UMP + Diphosphate <=> Uracil + 5-Phospho-alpha-D-ribose 1-diphosphate (R00966, EC 2.4.2.9). Catalysed by uracil phosphoribosyltransferase: upp (DESU86_0337); pyrimidine operon attenuation protein / uracil phosphoribosyltransferase: pyrR (DESU86_2757).
* Links Ubiquinol and Ubiquinone. 2 Ubiquinol + Oxygen + 4 H+ <=> 2 Ubiquinone + 2 H2O + 4 H+ (R11325, EC 7.1.1.7). Catalysed by cytochrome bd ubiquinol oxidase subunit I: cydA (DESU86_1308).
* meso-2,6-Diaminoheptanedioate <=> UDP-N-acetylmuramoyl-L-alanyl-gamma-D-glutamyl-meso-2,6-diaminopimelate. ATP + UDP-N-acetylmuramoyl-L-alanyl-D-glutamate + meso-2,6-Diaminoheptanedioate <=> ADP + Orthophosphate + UDP-N-acetylmuramoyl-L-alanyl-gamma-D-glutamyl-meso-2,6-diaminopimelate (R02788, EC 6.3.2.13). Catalysed by UDP-N-acetylmuramoyl-L-alanyl-D-glutamate--2,6-diaminopimelate ligase: murE (DESU86_3022).
* UDP-N-acetylmuramoyl-L-alanyl-gamma-D-glutamyl-meso-2,6-diaminopimelate <=> UDP-N-acetylmuramoyl-L-alanyl-D-glutamyl-6-carboxy-L-lysyl-D-alanyl-D-alanine. ATP + UDP-N-acetylmuramoyl-L-alanyl-gamma-D-glutamyl-meso-2,6-diaminopimelate + D-Alanyl-D-alanine <=> ADP + Orthophosphate + UDP-N-acetylmuramoyl-L-alanyl-D-glutamyl-6-carboxy-L-lysyl-D-alanyl-D-alanine (R04617, EC 6.3.2.10). Catalysed by UDP-N-acetylmuramoyl-tripeptide--D-alanyl-D-alanine ligase: murF (DESU86_3023).
* UDP-N-acetylmuramoyl-L-alanyl-D-glutamyl-6-carboxy-L-lysyl-D-alanyl-D-alanine <=> Undecaprenyl-diphospho-N-acetylmuramoyl-L-alanyl-D-glutamyl-meso-2,6-diaminopimeloyl-D-alanyl-D-alanine. UDP-N-acetylmuramoyl-L-alanyl-D-glutamyl-6-carboxy-L-lysyl-D-alanyl-D-alanine + di-trans,poly-cis-Undecaprenyl phosphate <=> UMP + Undecaprenyl-diphospho-N-acetylmuramoyl-L-alanyl-D-glutamyl-meso-2,6-diaminopimeloyl-D-alanyl-D-alanine (R05630, EC 2.7.8.13). Catalysed by phospho-N-acetylmuramoyl-pentapeptide-transferase: mraY (DESU86_3024).
* Undecaprenyl-diphospho-N-acetylmuramoyl-L-alanyl-D-glutamyl-meso-2,6-diaminopimeloyl-D-alanyl-D-alanine <=> Undecaprenyl-diphospho-N-acetylmuramoyl-(N-acetylglucosamine)-L-alanyl-D-glutamyl-meso-2,6-diaminopimeloyl-D-alanyl-D-alanine. Undecaprenyl-diphospho-N-acetylmuramoyl-L-alanyl-D-glutamyl-meso-2,6-diaminopimeloyl-D-alanyl-D-alanine + UDP-N-acetyl-alpha-D-glucosamine <=> Undecaprenyl-diphospho-N-acetylmuramoyl-(N-acetylglucosamine)-L-alanyl-D-glutamyl-meso-2,6-diaminopimeloyl-D-alanyl-D-alanine + UDP (R05032, EC 2.4.1.227). Catalysed by UDP-N-acetylglucosamine--N-acetylmuramyl-(pentapeptide) pyrophosphoryl-undecaprenol N-acetylglucosamine transferase: murG (DESU86_3027).
* UDP-glucose <=> D-Glucose 1-phosphate. UDP-glucose + H2O <=> UMP + D-Glucose 1-phosphate (R00287, EC 3.6.1.9). Catalysed by nucleoside triphosphate diphosphatase: mazG.
* D-Glucuronolactone <=> D-Glucarate. D-Glucuronolactone + NAD+ + 2 H2O <=> D-Glucarate + NADH + H+ (R02957, EC 1.2.1.3). Catalysed by aldehyde dehydrogenase (NAD+): aldA.
* Indole-3-acetaldehyde <=> Indole-3-acetate. Indole-3-acetaldehyde + NAD+ + H2O <=> Indole-3-acetate + NADH + H+ (R02678, EC 1.2.1.3). Catalysed by aldehyde dehydrogenase (NAD+): aldA.
* 3-Hydroxyanthranilate <=> Cinnavalininate. 2 3-Hydroxyanthranilate + 4 Oxygen <=> Cinnavalininate + 2 Superoxide + 2 Hydrogen peroxide + 2 H+ (R02670, EC 1.11.1.6). Catalysed by catalase: katA (DESU86_0458).
* Nicotinate D-ribonucleotide <=> Deamino-NAD+. Deamino-NAD+ + H2O <=> AMP + Nicotinate D-ribonucleotide (R03004, EC 3.6.1.9). Catalysed by nucleoside triphosphate diphosphatase: mazG.
* Nicotinate D-ribonucleotide <=> Nicotinate D-ribonucleoside. Nicotinate D-ribonucleotide + H2O <=> Nicotinate D-ribonucleoside + Orthophosphate (R03346, EC 3.1.3.5). Catalysed by 5'/3'-nucleotidase: surE.
* NAD+ <=> NADP+. ATP + NAD+ <=> ADP + NADP+ (R00104, EC 2.7.1.23). Catalysed by NAD+ kinase: ppnK (DESU86_0073).
* dGDP <=> dGTP. dGTP + Pyruvate <=> dGDP + Phosphoenolpyruvate (R01858, EC 2.7.1.40). Catalysed by pyruvate kinase: ttuE.
* dCDP <=> dCMP. ATP + dCMP <=> ADP + dCDP (R01665, EC 2.7.4.25). Catalysed by CMP/dCMP kinase: cmk.
* L-Alanine <=> D-Alanine (R00401, EC 5.1.1.1). Catalysed by alanine racemase: alr (DESU86_1480).
* Formate <=> CO2. Formate + NAD+ <=> H+ + CO2 + NADH (R00519, EC 1.17.1.9). Catalysed by formate dehydrogenase major subunit: fdhA (DESU86_2347).
* L-Arginine <=> D-Arginine (R00567, EC 5.1.1.10). Catalysed by amino-acid racemase: ygeA.
* Indole <=> L-Tryptophan. L-Serine + Indole <=> L-Tryptophan + H2O (R00674, EC 4.2.1.20). Catalysed by tryptophan synthase alpha chain: trpA.
* O-Phospho-L-serine <=> L-Cysteine. O-Phospho-L-serine + Hydrogen sulfide <=> L-Cysteine + Orthophosphate (R07274, EC 2.5.1.47). Catalysed by cysteine synthase: cysK.
* dTTP <=> dTMP. dTTP + H2O <=> dTMP + Diphosphate (R11323, EC 3.6.1.9). Catalysed by nucleoside triphosphate diphosphatase: mazG.
* Thymidine <=> dTMP. dTMP + H2O <=> Thymidine + Orthophosphate (R01569, EC 3.1.3.5). Catalysed by 5'/3'-nucleotidase: surE.
* Urea <=> HCO3-. Urea + 2 H2O <=> HCO3- + 2 Ammonia (R13420, EC 3.5.1.5). Catalysed by urease subunit alpha: ureC (DESU86_2367); urease subunit beta: ureB (DESU86_2368); urease subunit gamma: ureA (DESU86_2369).
* Starch <=> Dextrin. Starch <=> Dextrin + Maltose (R02112, EC 3.2.1.1). Catalysed by alpha-amylase: DESU86_2220.
* Maltodextrin <=> Maltose. Maltodextrin + H2O <=> Maltose (R11262, EC 3.2.1.1). Catalysed by alpha-amylase: DESU86_2220.
* S-Adenosyl-L-homocysteine <=> S-Inosyl-L-homocysteine. S-Adenosyl-L-homocysteine + H2O <=> S-Inosyl-L-homocysteine + Ammonia (R00193, EC 3.5.4.28). Catalysed by 5-methylthioadenosine/S-adenosylhomocysteine deaminase: mtaD.
* (2R)-3-Sulfolactate <=> 3-Sulfopyruvate. (2R)-3-Sulfolactate + NADP+ <=> 3-Sulfopyruvate + NADPH + H+ (R07137, EC 1.1.1.338). Catalysed by (2R)-3-sulfolactate dehydrogenase (NADP+): comC (DESU86_0209).
* (2R)-3-Sulfolactate <=> Pyruvate. (2R)-3-Sulfolactate <=> Pyruvate + HSO3- (R07633, EC 4.4.1.24). Catalysed by (2R)-sulfolactate sulfo-lyase subunit alpha: suyA (DESU86_1648); (2R)-sulfolactate sulfo-lyase subunit beta: suyB (DESU86_1647).
* Reduced FMN <=> Prenylated FMNH2. Dimethylallyl phosphate + Reduced FMN <=> Prenylated FMNH2 + Orthophosphate (R11225, EC 2.5.1.129). Catalysed by flavin prenyltransferase: vdcB.
* Trimethylamine <=> Betaine. Acetyl phosphate + Trimethylamine + Thioredoxin disulfide + H2O <=> Betaine + Orthophosphate + Thioredoxin (R07228, EC 1.21.4.4). Catalysed by glycine/sarcosine/betaine reductase complex component C subunit beta: grdC (DESU86_0529), grdC (DESU86_1382), grdC (DESU86_1754), grdC (DESU86_1768).
* Propanoate <=> Propanoyl-CoA. ATP + Propanoate + CoA <=> AMP + Diphosphate + Propanoyl-CoA (R00925, EC 6.2.1.1). Catalysed by acetyl-CoA synthetase: acs.
* Propanoate <=> Propanoyl phosphate. ATP + Propanoate <=> ADP + Propanoyl phosphate (R01353, EC 2.7.2.1). Catalysed by acetate kinase: ackA.
* D-Tagatose 6-phosphate <=> D-Tagatose 1,6-bisphosphate. D-Tagatose 6-phosphate + ATP <=> D-Tagatose 1,6-bisphosphate + ADP (R03236, EC 2.7.1.11). Catalysed by 6-phosphofructokinase 1: pfkA.
* D-Tagatose 6-phosphate <=> D-Tagatose 1,6-bisphosphate. CTP + D-Tagatose 6-phosphate <=> CDP + D-Tagatose 1,6-bisphosphate (R03237, EC 2.7.1.11). Catalysed by 6-phosphofructokinase 1: pfkA.
* D-Tagatose 6-phosphate <=> D-Tagatose 1,6-bisphosphate. UTP + D-Tagatose 6-phosphate <=> UDP + D-Tagatose 1,6-bisphosphate (R03238, EC 2.7.1.11). Catalysed by 6-phosphofructokinase 1: pfkA.
* D-Tagatose 6-phosphate <=> D-Tagatose 1,6-bisphosphate. ITP + D-Tagatose 6-phosphate <=> IDP + D-Tagatose 1,6-bisphosphate (R03239, EC 2.7.1.11). Catalysed by 6-phosphofructokinase 1: pfkA.
* 4-Aminobutyraldehyde <=> 4-Aminobutanoate. 4-Aminobutyraldehyde + NADP+ + H2O <=> 4-Aminobutanoate + NADPH + H+ (R01986, EC 1.2.1.3). Catalysed by aldehyde dehydrogenase (NAD+): aldA.
* 4-Aminobutyraldehyde <=> 4-Aminobutanoate. 4-Aminobutyraldehyde + NAD+ + H2O <=> 4-Aminobutanoate + NADH + H+ (R02549, EC 1.2.1.3). Catalysed by aldehyde dehydrogenase (NAD+): aldA.
* sn-Glycerol 3-phosphate <=> Glycerone phosphate. sn-Glycerol 3-phosphate + NAD+ <=> Glycerone phosphate + NADH + H+ (R00842, EC 1.1.1.94). Catalysed by glycerol-3-phosphate dehydrogenase (NAD(P)+): gpsA (DESU86_0931).
* sn-Glycerol 3-phosphate <=> Glycerone phosphate. sn-Glycerol 3-phosphate + NADP+ <=> Glycerone phosphate + NADPH + H+ (R00844, EC 1.1.1.94). Catalysed by glycerol-3-phosphate dehydrogenase (NAD(P)+): gpsA.
* sn-Glycerol 3-phosphate <=> Glycerol. ATP + Glycerol <=> ADP + sn-Glycerol 3-phosphate (R00847, EC 2.7.1.30). Catalysed by glycerol kinase: glpK (DESU86_3304).
* sn-Glycerol 3-phosphate <=> Glycerone phosphate. sn-Glycerol 3-phosphate + FAD <=> Glycerone phosphate + FADH2 (R00848, EC 1.1.5.3). Catalysed by glycerol-3-phosphate dehydrogenase: glpA (DESU86_2947).
* CDP-diacylglycerol <=> Phosphatidylglycerophosphate. CDP-diacylglycerol + sn-Glycerol 3-phosphate <=> CMP + Phosphatidylglycerophosphate (R01801, EC 2.7.8.5). Catalysed by CDP-diacylglycerol---glycerol-3-phosphate 3-phosphatidyltransferase: pgsA (DESU86_3344).
* Glutathione <=> Cys-Gly. Glutathione + H2O <=> Cys-Gly + L-Glutamate (R00494, EC 3.4.19.13). Catalysed by gamma-glutamyltranspeptidase / glutathione hydrolase: ywrD (DESU86_1118), ywrD (DESU86_2162).
* Cys-Gly <=> Glycine + L-Cysteine. Cys-Gly + H2O <=> L-Cysteine + Glycine (R00899, EC 3.4.11.1). Catalysed by leucyl aminopeptidase: pepA (DESU86_1325).
* Glutathione <=> (5-L-Glutamyl)-L-amino acid. Glutathione + L-Amino acid <=> Cys-Gly + (5-L-Glutamyl)-L-amino acid (R01262, EC 2.3.2.2). Catalysed by gamma-glutamyltranspeptidase / glutathione hydrolase: ywrD.
* R-S-Glutathione <=> R-S-Cysteinylglycine. R-S-Glutathione + H2O <=> R-S-Cysteinylglycine + L-Glutamate (R03916, EC 2.3.2.2). Catalysed by gamma-glutamyltranspeptidase / glutathione hydrolase: ywrD.
* R-S-Cysteinylglycine <=> S-Substituted L-cysteine. R-S-Cysteinylglycine + H2O <=> S-Substituted L-cysteine + Glycine (R04951, EC 3.4.11.1). Catalysed by leucyl aminopeptidase: pepA.
* L-Fuculose 1-phosphate <=> Glycerone phosphate. L-Fuculose 1-phosphate <=> Glycerone phosphate + (S)-Lactaldehyde (R02262, EC 4.1.2.17). Catalysed by L-fuculose-phosphate aldolase: DESU86_1553.
* Trithionate <=> HSO3-. Trithionate + HO- + NAD+ + 2 H2O <=> 3 HSO3- + NADH + H+ (R00295, EC 1.8.1.22). Catalysed by dissimilatory sulfite reductase alpha subunit: dsvA.
* L-Asparagine <=> L-Aspartate. L-Asparagine + H2O <=> L-Aspartate + Ammonia (R00485, EC 3.5.1.1). Catalysed by L-asparaginase: ansA (DESU86_1673).
* ITP <=> IMP. ITP + H2O <=> IMP + Diphosphate (R00720, EC 3.6.1.66). Catalysed by XTP/dITP diphosphohydrolase: rdgB; nucleoside triphosphate diphosphatase: mazG.
* ITP <=> IDP. ATP + IDP <=> ADP + ITP (R00722, EC 2.7.4.6). Catalysed by nucleoside-diphosphate kinase: ndk.
* Acyl-[acyl-carrier protein] <=> trans-2,3-Dehydroacyl-[acyl-carrier protein]. Acyl-[acyl-carrier protein] + NADP+ <=> trans-2,3-Dehydroacyl-[acyl-carrier protein] + NADPH + H+ (R01404, EC 1.3.1.10). Catalysed by enoyl-[acyl-carrier protein] reductase I: fabI.
* Deoxycytidine <=> dCMP. dCMP + H2O <=> Deoxycytidine + Orthophosphate (R01664, EC 3.1.3.5). Catalysed by 5'/3'-nucleotidase: surE.
* Butanoylphosphate <=> Butanoic acid. ATP + Butanoic acid <=> ADP + Butanoylphosphate (R01688, EC 2.7.2.7). Catalysed by butyrate kinase: buk (DESU86_0892), buk (DESU86_2702).
* O-Acetyl-L-homoserine <=> L-Homoserine. Acetyl-CoA + L-Homoserine <=> CoA + O-Acetyl-L-homoserine (R01776, EC 2.3.1.31). Catalysed by homoserine O-succinyltransferase/O-acetyltransferase: metAA.
* Imidazole-4-acetaldehyde <=> Imidazole-4-acetate. Imidazole-4-acetaldehyde + NAD+ + H2O <=> Imidazole-4-acetate + NADH + H+ (R04065, EC 1.2.1.3). Catalysed by aldehyde dehydrogenase (NAD+): aldA.
* (S)-Lactaldehyde <=> (S)-Lactate. (S)-Lactaldehyde + NAD+ + H2O <=> (S)-Lactate + NADH + H+ (R01446, EC 1.2.1.22). Catalysed by lactaldehyde dehydrogenase / glycolaldehyde dehydrogenase: aldA.
* Nicotinamide-beta-riboside <=> Nicotinamide D-ribonucleotide. Nicotinamide D-ribonucleotide + H2O <=> Nicotinamide-beta-riboside + Orthophosphate (R02323, EC 3.1.3.5). Catalysed by 5'/3'-nucleotidase: surE.
* Nicotinamide D-ribonucleotide <=> NAD+. NAD+ + H2O <=> AMP + Nicotinamide D-ribonucleotide (R00103, EC 3.6.1.9). Catalysed by nucleoside triphosphate diphosphatase: mazG.
* Nicotinamide D-ribonucleotide <=> NAD+. ATP + Nicotinamide D-ribonucleotide <=> Diphosphate + NAD+ (R00137, EC 2.7.7.18). Catalysed by nicotinate-nucleotide adenylyltransferase: nadD.
* Propane-1-ol <=> Propanal. Propane-1-ol + NAD+ <=> Propanal + NADH + H+ (R02377, EC 1.1.1.202). Catalysed by 1,3-propanediol dehydrogenase: yiaY (DESU86_2986).
* Deoxyuridine <=> dUMP. dUMP + H2O <=> Deoxyuridine + Orthophosphate (R02102, EC 3.1.3.5). Catalysed by 5'/3'-nucleotidase: surE.
* UDP-N-acetylmuramoyl-L-alanine <=> UDP-N-acetylmuramoyl-L-alanyl-D-glutamate. ATP + UDP-N-acetylmuramoyl-L-alanine + D-Glutamate <=> ADP + Orthophosphate + UDP-N-acetylmuramoyl-L-alanyl-D-glutamate (R02783, EC 6.3.2.9). Catalysed by UDP-N-acetylmuramoylalanine--D-glutamate ligase: murD (DESU86_3025).
* UDP-N-acetylmuramoyl-L-alanyl-gamma-D-glutamyl-L-lysine <=> UDPMurNAc(oyl-L-Ala-D-gamma-Glu-L-Lys-D-Ala-D-Ala). ATP + UDP-N-acetylmuramoyl-L-alanyl-gamma-D-glutamyl-L-lysine + D-Alanyl-D-alanine <=> ADP + Orthophosphate + UDPMurNAc(oyl-L-Ala-D-gamma-Glu-L-Lys-D-Ala-D-Ala) (R04573, EC 6.3.2.10). Catalysed by UDP-N-acetylmuramoyl-tripeptide--D-alanyl-D-alanine ligase: murF.
* UDPMurNAc(oyl-L-Ala-D-gamma-Glu-L-Lys-D-Ala-D-Ala) <=> MurAc(oyl-L-Ala-D-gamma-Glu-L-Lys-D-Ala-D-Ala)-diphospho-undecaprenol. UDPMurNAc(oyl-L-Ala-D-gamma-Glu-L-Lys-D-Ala-D-Ala) + di-trans,poly-cis-Undecaprenyl phosphate <=> UMP + MurAc(oyl-L-Ala-D-gamma-Glu-L-Lys-D-Ala-D-Ala)-diphospho-undecaprenol (R05629, EC 2.7.8.13). Catalysed by phospho-N-acetylmuramoyl-pentapeptide-transferase: mraY.
* MurAc(oyl-L-Ala-D-gamma-Glu-L-Lys-D-Ala-D-Ala)-diphospho-undecaprenol <=> Undecaprenyl-diphospho-N-acetylmuramoyl-(N-acetylglucosamine)-L-alanyl-gamma-D-glutamyl-L-lysyl-D-alanyl-D-alanine. MurAc(oyl-L-Ala-D-gamma-Glu-L-Lys-D-Ala-D-Ala)-diphospho-undecaprenol + UDP-N-acetyl-alpha-D-glucosamine <=> Undecaprenyl-diphospho-N-acetylmuramoyl-(N-acetylglucosamine)-L-alanyl-gamma-D-glutamyl-L-lysyl-D-alanyl-D-alanine + UDP (R05662, EC 2.4.1.227). Catalysed by UDP-N-acetylglucosamine--N-acetylmuramyl-(pentapeptide) pyrophosphoryl-undecaprenol N-acetylglucosamine transferase: murG.
* XTP <=> Xanthosine 5'-phosphate. XTP + H2O <=> Xanthosine 5'-phosphate + Diphosphate (R02720, EC 3.6.1.66). Catalysed by XTP/dITP diphosphohydrolase: rdgB.
* Pantetheine <=> Pantetheine 4'-phosphate. ATP + Pantetheine <=> ADP + Pantetheine 4'-phosphate (R02971, EC 2.7.1.33). Catalysed by type III pantothenate kinase: coaX.
* 4-Trimethylammoniobutanal <=> 4-Trimethylammoniobutanoate. 4-Trimethylammoniobutanal + NAD+ + H2O <=> 4-Trimethylammoniobutanoate + NADH + H+ (R03283, EC 1.2.1.3). Catalysed by aldehyde dehydrogenase (NAD+): aldA.
* 3'-AMP <=> Adenosine. 3'-AMP + H2O <=> Adenosine + Orthophosphate (R01562, EC 3.1.3.6). Catalysed by 5'/3'-nucleotidase: surE.
* 3'-UMP <=> Uridine. 3'-UMP + H2O <=> Uridine + Orthophosphate (R01877, EC 3.1.3.6). Catalysed by 5'/3'-nucleotidase: surE.
* Carbamate <=> Carbamoyl phosphate. ATP + Carbamate <=> ADP + Carbamoyl phosphate (R01395, EC 6.3.5.5). Catalysed by carbamoyl-phosphate synthase large subunit: carB; carbamoyl-phosphate synthase small subunit: pyrAA.
* D-Allose 6-phosphate <=> D-Allulose 6-phosphate (R09030, EC 5.3.1.6). Catalysed by ribose 5-phosphate isomerase B: rpiB.
* Hydrogen selenide <=> Selenophosphoric acid. ATP + Hydrogen selenide + H2O <=> AMP + Selenophosphoric acid + Orthophosphate (R03595, EC 2.7.9.3). Catalysed by selenide, water dikinase: selD (DESU86_0722).
* Selenophosphoric acid <=> L-Selenocysteinyl-tRNA(Sec). L-Seryl-tRNA(Sec) + Selenophosphoric acid <=> L-Selenocysteinyl-tRNA(Sec) + Orthophosphate (R08219, EC 2.9.1.1). Catalysed by L-seryl-tRNA(Ser) seleniumtransferase: selA (DESU86_0569).
* Glutaminyl-tRNA <=> L-Glutamine. ATP + L-Glutamine + tRNA(Gln) <=> AMP + Diphosphate + Glutaminyl-tRNA (R03652, EC 6.1.1.18). Catalysed by glutaminyl-tRNA synthetase: glnS (DESU86_1885).
* Glutaminyl-tRNA <=> L-Glutamyl-tRNA(Gln). Glutaminyl-tRNA + L-Glutamate + Orthophosphate + ADP <=> L-Glutamyl-tRNA(Gln) + L-Glutamine + ATP + H2O (R03905, EC 6.3.5.7). Catalysed by aspartyl-tRNA(Asn)/glutamyl-tRNA(Gln) amidotransferase subunit B: gatB (DESU86_0071); aspartyl-tRNA(Asn)/glutamyl-tRNA(Gln) amidotransferase subunit C: gatC (DESU86_1264).
* 3'-CMP <=> Cytidine. 3'-CMP + H2O <=> Cytidine + Orthophosphate (R02370, EC 3.1.3.6). Catalysed by 5'/3'-nucleotidase: surE.
* 5-Hydroxyindoleacetaldehyde <=> 5-Hydroxyindoleacetate. 5-Hydroxyindoleacetaldehyde + NAD+ + H2O <=> 5-Hydroxyindoleacetate + H+ + NADH (R04903, EC 1.2.1.3). Catalysed by aldehyde dehydrogenase (NAD+): aldA.
* Selenohomocysteine <=> L-Selenomethionine. Selenohomocysteine + 5-Methyltetrahydropteroyltri-L-glutamate <=> L-Selenomethionine + Tetrahydropteroyltri-L-glutamate (R09365, EC 2.1.1.14). Catalysed by 5-methyltetrahydropteroyltriglutamate--homocysteine methyltransferase: metE.
* Guanosine 3'-phosphate <=> Guanosine. Guanosine 3'-phosphate + H2O <=> Guanosine + Orthophosphate (R02148, EC 3.1.3.6). Catalysed by 5'/3'-nucleotidase: surE.
* trans-3-Chloroacrylic acid <=> trans-3-Chloroallyl aldehyde. trans-3-Chloroallyl aldehyde + H2O <=> trans-3-Chloroacrylic acid + 2 H+ (R05237, EC 1.2.1.3). Catalysed by aldehyde dehydrogenase (NAD+): aldA.
* cis-3-Chloroacrylic acid <=> cis-3-Chloroallyl aldehyde. cis-3-Chloroallyl aldehyde + H2O <=> cis-3-Chloroacrylic acid + 2 H+ (R05238, EC 1.2.1.3). Catalysed by aldehyde dehydrogenase (NAD+): aldA.
* Chloroacetic acid <=> Chloroacetaldehyde. Chloroacetaldehyde + NAD+ + H2O <=> Chloroacetic acid + NADH + H+ (R05286, EC 1.2.1.3). Catalysed by aldehyde dehydrogenase (NAD+): aldA.
* Cobalt-precorrin 3 <=> Cobalt-precorrin 4. Cobalt-precorrin 3 + S-Adenosyl-L-methionine <=> Cobalt-precorrin 4 + S-Adenosyl-L-homocysteine (R05809, EC 2.1.1.131). Catalysed by precorrin-3B C17-methyltransferase / cobalt-factor III methyltransferase: cbiH.
* (R)-Lipoate <=> Lipoyl-AMP. ATP + (R)-Lipoate <=> Diphosphate + Lipoyl-AMP (R07770, EC 6.3.1.20). Catalysed by lipoate---protein ligase: DESU86_2520, lplA.
* (R)-Lipoate <=> Enzyme N6-(lipoyl)lysine. ATP + (R)-Lipoate + [Lipoyl-carrier protein]-L-lysine <=> Protein N6-(lipoyl)lysine + AMP + Diphosphate (R11143, EC 6.3.1.20). Catalysed by lipoate---protein ligase: DESU86_2520, lplA.
* Acyl-[acyl-carrier protein] <=> Acyl phosphate. Acyl-[acyl-carrier protein] + Orthophosphate <=> Acyl phosphate + Acyl-carrier protein (R12240, EC 2.3.1.274). Catalysed by phosphate acyltransferase: plsX (DESU86_2845).
* (R)-Lipoate <=> Lipoylprotein. ATP + (R)-Lipoate + Glycine cleavage system H <=> Lipoylprotein + AMP + Diphosphate (R12433, EC 6.3.1.20). Catalysed by lipoate---protein ligase: DESU86_2520, lplA.
* Dihydrolipoate <=> Dihydrolipoyl-AMP. ATP + Dihydrolipoate <=> Dihydrolipoyl-AMP + Diphosphate (R12434). Catalysed by lipoate---protein ligase: DESU86_2520, lplA.
* Acyl-[acyl-carrier protein] + Malonyl-[acyl-carrier protein] <=> 3-Oxoacyl-[acyl-carrier protein] + CO2 + Acyl-carrier protein (R02768, EC 2.3.1.179). Catalysed by 3-oxoacyl-[acyl-carrier-protein] synthase II: fabF.

[Other genes on the map]
* atpB (DESU86_1414): F-type H+-transporting ATPase subunit a [K02108]
* atpE (DESU86_1415): F-type H+-transporting ATPase subunit c [K02110]
* atpA (DESU86_1298): F-type H+/Na+-transporting ATPase subunit alpha [K02111; EC 7.1.2.2, 7.2.2.1]
* atpD (DESU86_1300): F-type H+/Na+-transporting ATPase subunit beta [K02112; EC 7.1.2.2, 7.2.2.1]
* atpH (DESU86_1297): F-type H+-transporting ATPase subunit delta [K02113]
* atpC (DESU86_1301): F-type H+-transporting ATPase subunit epsilon [K02114]
* atpG (DESU86_1299): F-type H+-transporting ATPase subunit gamma [K02115]

[Modules complete in this genome]
* Lysine biosynthesis, DAP dehydrogenase pathway, aspartate => lysine (M00526)
* Lysine biosynthesis, DAP aminotransferase pathway, aspartate => lysine (M00527)
* Valine/isoleucine biosynthesis, pyruvate => valine / 2-oxobutanoate => isoleucine (M00019)
* Cysteine biosynthesis, serine => cysteine (M00021)
* Adenine ribonucleotide biosynthesis, IMP => ADP,ATP (M00049)
* Pyrimidine ribonucleotide biosynthesis, UMP => UDP/UTP,CDP/CTP (M00052)
* beta-Oxidation, acyl-CoA synthesis (M00086)
* ADP-LDmanHep biosynthesis, sedoheptulose-7P => ADP-LDmanHep (M00064)
* C1-unit interconversion, prokaryotes (M00140)
* Glycolysis, core module involving three-carbon compounds (M00002)
* PRPP biosynthesis, ribose-5P => PRPP (M00005)
* Glycolysis (Embden-Meyerhof pathway), glucose => pyruvate (M00001)
* Proline biosynthesis, glutamate => proline (M00015)
* Cobalamin biosynthesis, cobyrinate a,c-diamide => cobalamin (M00122)
* C5 isoprenoid biosynthesis, non-mevalonate pathway (M00096)
* UDP-Glc biosynthesis, Glc => UDP-Glc (M00549)
* Isoleucine biosynthesis, threonine => 2-oxobutanoate => isoleucine (M00570)
* F-type ATPase, prokaryotes and chloroplasts (M00157)
* Phosphate acetyltransferase-acetate kinase pathway, acetyl-CoA => acetate (M00579)
* Leucine biosynthesis, 2-oxoisovalerate => 2-oxoisocaproate (M00432)
* Fatty acid biosynthesis, elongation (M00083)
* Pyruvate oxidation, pyruvate => acetyl-CoA (M00307)
* Phosphatidylethanolamine (PE) biosynthesis, PA => PS => PE (M00093)
* Heme biosynthesis, archaea, siroheme => heme (M00847)
* dTDP-L-Rha biosynthesis, Glc-1P => dTDP-L-Rha (M00793)
* Glycogen biosynthesis, glucose-1P => glycogen/starch (M00854)
* Lipoic acid biosynthesis, plants and bacteria, octanoyl-ACP => dihydrolipoyl-E2/H (M00881)
* UDP-GlcNAc biosynthesis, prokaryotes, Fru-6P => UDP-GlcNAc (M00909)
* Pyridoxal phosphate biosynthesis, R5P + glyceraldehyde-3P + glutamine => pyridoxal-P (M00916)
* Thiamine salvage pathway, HMP/HET => TMP (M00899)
* UDP-MurNAc biosynthesis, Fru-6P => UDP-MurNAc (M00995)
* GDP-L-Fuc biosynthesis, GDP-Man => GDP-L-Fuc (M01016)
* UDP-Xyl/L-Ara biosynthesis, UDP-Glc => UDP-Xyl => UDP-L-Ala (M00997)
* UDP-GlcA/GalA biosynthesis, UDP-Glc => UDP-GlcA => UDP-GalA (M00999)
* GDP-Man biosynthesis, Fru-6P => GDP-Man (M01000)
